De Novo Triacylglycerol Biosynthesis TG(20:1(11Z)/18:1(11Z)/20:5(5Z,8Z,11Z,14Z,17Z)) (SMP0022722, PW023597)

Organism: Homo sapiens
Category: Metabolite Pathway / Metabolic

Summary:
A triglyceride (TG, triacylglycerol, TAG, or triacylglyceride) is an ester derived from glycerol and three fatty acids. Triglycerides are the main constituents of body fat in humans and other animals, as well as vegetable fat. They are also present in the blood to enable the bidirectional transference of adipose fat and blood glucose from the liver, and are a major component of human skin oils. (Wikipedia) De novo biosynthesis of triglycerides is also known as the phosphatidic acid pathway, and it is mainly associated with the liver and adipose tissue. All membrane-localized enzymes are coloured dark green in the image. First, dihydroxyacetone phosphate (or glycerone phosphate) from glycolysis is used by the cytosolic enzyme glycerol-3-phosphate dehydrogenase [NAD(+)] to synthesize sn-glycerol 3-phosphate. Second, the mitochondrial outer membrane enzyme glycerol-3-phosphate acyltransferase esterifies an acyl-group to the sn-1 position of sn-glycerol 3-phosphate to form 1-acyl-sn-glycerol 3-phosphate (lysophosphatidic acid or LPA). The next three steps are localized to the endoplasmic reticulum membrane. The enzyme 1-acyl-sn-glycerol-3-phosphate acyltransferase converts LPA into phosphatidic acid (1,2-diacyl-sn-glycerol 3-phosphate) by esterifying an acyl-group to the sn-2 position of the glycerol backbone. Next, magnesium-dependent phosphatidate phosphatase catalyzes the conversion of phosphatidic acid into diacylglycerol. Last, the enzyme diacylglycerol O-acyltransferase synthesizes triacylglycerol from diacylglycerol and a fatty acyl-CoA.

Steps:
1. NADH + Dihydroxyacetone phosphate + Hydrogen Ion => NAD + Glycerol 3-phosphate; enzyme: Glycerol-3-phosphate dehydrogenase [NAD(+)], cytoplasmic (GPD1)
2. Gondoyl-CoA + Glycerol 3-phosphate => Coenzyme A + LPA(20:1(11Z)/0:0); enzyme: Glycerol-3-phosphate acyltransferase 1, mitochondrial (GPAM)
3. LPA(20:1(11Z)/0:0) + cis-Vaccenoyl-CoA => Coenzyme A + PA(20:1(11Z)/18:1(11Z)); enzyme: 1-acyl-sn-glycerol-3-phosphate acyltransferase alpha (AGPAT1)
4. Water + PA(20:1(11Z)/18:1(11Z)) => DG(20:1(11Z)/18:1(11Z)/0:0) + Phosphate; enzyme: Phosphatidate phosphatase LPIN1 (LPIN1)
5. DG(20:1(11Z)/18:1(11Z)/0:0) + Eicosapentaenoyl-CoA => Coenzyme A + TG(20:1(11Z)/18:1(11Z)/20:5(5Z,8Z,11Z,14Z,17Z)); enzyme: Diacylglycerol O-acyltransferase 1 (DGAT1)

Linked pathways:
Glycolysis via Dihydroxyacetone phosphate

Proteins:
Glycerol-3-phosphate acyltransferase 1, mitochondrial (GPAM, Q9HCL2); Glycerol-3-phosphate dehydrogenase [NAD(+)], cytoplasmic (GPD1, P21695); 1-acyl-sn-glycerol-3-phosphate acyltransferase alpha (AGPAT1, Q99943); Diacylglycerol O-acyltransferase 1 (DGAT1, O75907); Phosphatidate phosphatase LPIN1 (LPIN1, Q14693)

Metabolites:
Coenzyme A; DG(20:1(11Z)/18:1(11Z)/0:0); Dihydroxyacetone phosphate; Eicosapentaenoyl-CoA; Glycerol 3-phosphate; Gondoyl-CoA; Hydrogen Ion; LPA(20:1(11Z)/0:0); NAD; NADH; PA(20:1(11Z)/18:1(11Z)); Phosphate; TG(20:1(11Z)/18:1(11Z)/20:5(5Z,8Z,11Z,14Z,17Z)); Water; cis-Vaccenoyl-CoA

References:
PMID 18238778, PMID 21873652, PMID 16214399, PMID 8944226, PMID 24549054, PMID 7772607, PMID 14702039, PMID 17974005